One subsystem of JX_bin_31_pep (JianfengLiu1/Biohydrogen_GEMs_iMeta), a genome-scale metabolic model of an organism or community that the file does not name: 11 reactions and 10 genes.
The model file names no subsystems; reactions are grouped by the subsystem or pathway that their identifiers have in BiGG, VMH, KEGG or MetaCyc, so a group may be only a fragment of its pathway.

1. ASLP
   L-Aspartate + CO2 + Ammonium <=> N-Carbamoyl-L-aspartate + H2O + 2 H+  (cytosol)

2. Phosphoribosylpyrophosphate synthetase, EC 2.7.6.1
   ATP + Alpha-D-Ribose 5-phosphate <=> AMP + H+ + 5-Phospho-alpha-D-ribose 1-diphosphate  (cytosol)
   Genes: JX_bin_31_GM000351

3. ATP phosphoribosyltransferase, EC 2.4.2.17
   ATP + 5-Phospho-alpha-D-ribose 1-diphosphate => Diphosphate + 1-(5-Phosphoribosyl)-ATP  (cytosol)
   Genes: JX_bin_31_GM001237

4. Phosphoribosyl-ATP pyrophosphatase, EC 3.6.1.31
   H2O + 1-(5-Phosphoribosyl)-ATP => H+ + Diphosphate + 1-(5-Phosphoribosyl)-AMP  (cytosol)
   Genes: JX_bin_31_GM001230

5. Phosphoribosyl-AMP cyclohydrolase, EC 3.5.4.19
   H2O + 1-(5-Phosphoribosyl)-AMP => 1-(5-Phosphoribosyl)-5-[(5-phosphoribosylamino)methylideneamino]imidazole-4-carboxamide  (cytosol)
   Genes: JX_bin_31_GM001230

6. 1-(5-phosphoribosyl)-5-[(5-phosphoribosylamino)methylideneamino)imidazole-4-carboxamide isomerase, EC 5.3.1.16
   1-(5-Phosphoribosyl)-5-[(5-phosphoribosylamino)methylideneamino]imidazole-4-carboxamide <=> 5-[(5-phospho-1-deoxyribulos-1-ylamino)methylideneamino]-1-(5-phosphoribosyl)imidazole-4-carboxamide  (cytosol)
   Genes: JX_bin_31_GM001232

7. Imidazole-glycerol-3-phosphate synthase, EC 2.4.2.-, 4.1.3.-
   L-Glutamine + 5-[(5-phospho-1-deoxyribulos-1-ylamino)methylideneamino]-1-(5-phosphoribosyl)imidazole-4-carboxamide => 5-Amino-1-(5-Phospho-D-ribosyl)imidazole-4-carboxamide + D-erythro-1-(Imidazol-4-yl)glycerol 3-phosphate + L-Glutamate + H+  (cytosol)
   Genes: JX_bin_31_GM001233 or (JX_bin_31_GM001231 and JX_bin_31_GM001233)

8. Imidazoleglycerol-phosphate dehydratase, EC 4.2.1.19
   D-erythro-1-(Imidazol-4-yl)glycerol 3-phosphate => H2O + 3-(Imidazol-4-yl)-2-oxopropyl phosphate  (cytosol)
   Genes: JX_bin_31_GM001234

9. Histidinol-phosphate transaminase, EC 2.6.1.9
   L-Glutamate + 3-(Imidazol-4-yl)-2-oxopropyl phosphate => 2-Oxoglutarate + L-Histidinol phosphate  (cytosol)
   Genes: JX_bin_31_GM001235

10. Histidinol-phosphatase, EC 3.1.3.15
   H2O + L-Histidinol phosphate => L-Histidinol + Phosphate  (cytosol)
   Genes: JX_bin_31_GM000448

11. Histidinol dehydrogenase, EC 1.1.1.23
   H2O + L-Histidinol + 2 NAD+ => 3 H+ + L-Histidine + 2 NADH  (cytosol)
   Genes: JX_bin_31_GM001236

Subsystem: Histidine metabolism